Cardiolipin Biosynthesis CL(i-13:0/i-15:0/18:2(9Z,11Z)/i-24:0) (SMP0057879, PW058804)

Organism: Homo sapiens
Category: Disease

Summary:
Cardiolipin (CL) is an important component of the inner mitochondrial membrane where it constitutes about 20% of the total lipid composition. It is essential for the optimal function of numerous enzymes that are involved in mitochondrial energy metabolism. (Wikipedia) Cardiolipin biosynthesis occurs mainly in the mitochondria, but there also exists an alternative synthesis route for CDP-diacylglycerol that takes place in the endoplasmic reticulum. This second route may supplement this pathway. All membrane-localized enzymes are coloured dark green in the image. First, dihydroxyacetone phosphate (or glycerone phosphate) from glycolysis is used by the cytosolic enzyme glycerol-3-phosphate dehydrogenase [NAD(+)] to synthesize sn-glycerol 3-phosphate. Second, the mitochondrial outer membrane enzyme glycerol-3-phosphate acyltransferase esterifies an acyl-group to the sn-1 position of sn-glycerol 3-phosphate to form 1-acyl-sn-glycerol 3-phosphate (lysophosphatidic acid or LPA). Third, the enzyme 1-acyl-sn-glycerol-3-phosphate acyltransferase converts LPA into phosphatidic acid (PA or 1,2-diacyl-sn-glycerol 3-phosphate) by esterifying an acyl-group to the sn-2 position of the glycerol backbone. PA is then transferred to the inner mitochondrial membrane to continue cardiolipin synthesis. Fourth, magnesium-dependent phosphatidate cytidylyltransferase catalyzes the conversion of PA into CDP-diacylglycerol. Fifth, CDP-diacylglycerol--glycerol-3-phosphate 3-phosphatidyltransferase synthesizes phosphatidylglycerophosphate (PGP). Sixth, phosphatidylglycerophosphatase and protein-tyrosine phosphatase dephosphorylates PGP to form phosphatidylglycerol (PG). Last, cardiolipin synthase catalyzes the synthesis of cardiolipin by transferring a phosphatidyl group from a second CDP-diacylglycerol to PG. It requires a divalent metal cation cofactor. Newly synthesized cardiolipins undergo remodeling, a process carried out by the enzyme tafazzin. A mutated tafazzin gene disrupts this post-synthetic remodeling and causes Barth syndrome (BTHS), an X-linked human disease (PMID: 16973164). BTHS patients seem to lack acyl specificity and consequently, many potential cardiolipin species can exist (PMID: 16226238).

Steps:
1. NADH + Dihydroxyacetone phosphate + Hydrogen Ion => NAD + Glycerol 3-phosphate; enzyme: Glycerol-3-phosphate dehydrogenase [NAD(+)], cytoplasmic (GPD1)
2. Isotridecanoyl-CoA + Glycerol 3-phosphate => Coenzyme A + LPA(i-13:0/0:0); enzyme: Glycerol-3-phosphate acyltransferase 1, mitochondrial (GPAM)
3. LPA(i-13:0/0:0) + Isopentadecanoyl-CoA => Coenzyme A + PA(i-13:0/i-15:0); enzyme: 1-acyl-sn-glycerol-3-phosphate acyltransferase epsilon (AGPAT5)
4. PA(i-13:0/i-15:0) + Cytidine triphosphate => CDP-DG(i-13:0/i-15:0) + Pyrophosphate; enzyme: Phosphatidate cytidylyltransferase 2 (CDS2); EC 2.7.7.41
5. CDP-DG(i-13:0/i-15:0) + Glycerol 3-phosphate => Cytidine monophosphate + PGP(i-13:0/i-15:0); enzyme: CDP-diacylglycerol--glycerol-3-phosphate 3-phosphatidyltransferase, mitochondrial (PGS1); EC 2.7.8.5
6. Water + PGP(i-13:0/i-15:0) => PG(i-13:0/i-15:0) + Phosphate; enzyme: Phosphatidylglycerophosphatase and protein-tyrosine phosphatase 1 (PTPMT1)
7. CDP-DG(18:2(9Z,11Z)/i-24:0) + PG(i-13:0/i-15:0) => Cytidine monophosphate + CL(i-13:0/i-15:0/18:2(9Z,11Z)/i-24:0); enzyme: Cardiolipin synthase (CRLS1)

Linked pathways:
Glycolysis via Dihydroxyacetone phosphate

Proteins:
Phosphatidate cytidylyltransferase 2 (CDS2, O95674); Cardiolipin synthase (CRLS1, Q9UJA2); CDP-diacylglycerol--glycerol-3-phosphate 3-phosphatidyltransferase, mitochondrial (PGS1, Q32NB8); Glycerol-3-phosphate acyltransferase 1, mitochondrial (GPAM, Q9HCL2); Glycerol-3-phosphate dehydrogenase [NAD(+)], cytoplasmic (GPD1, P21695); Phosphatidylglycerophosphatase and protein-tyrosine phosphatase 1 (PTPMT1, Q8WUK0); 1-acyl-sn-glycerol-3-phosphate acyltransferase epsilon (AGPAT5, Q9NUQ2)

Metabolites:
CDP-DG(18:2(9Z,11Z)/i-24:0); CDP-DG(i-13:0/i-15:0); CL(i-13:0/i-15:0/18:2(9Z,11Z)/i-24:0); Coenzyme A; Cytidine monophosphate; Cytidine triphosphate; Dihydroxyacetone phosphate; Glycerol 3-phosphate; Hydrogen Ion; Isopentadecanoyl-CoA; Isotridecanoyl-CoA; LPA(i-13:0/0:0); NAD; NADH; PA(i-13:0/i-15:0); PG(i-13:0/i-15:0); PGP(i-13:0/i-15:0); Phosphate; Pyrophosphate; Water

References:
PMID 16678169, PMID 21173190, PMID 22409430, PMID 18238778, PMID 16460752, PMID 24549054, PMID 7772607, PMID 14702039, PMID 17974005